Integrated_model_2008_MOPS_glycerol_lb1000_GPR_C0063_bio037 (medeirosfilho1/Integration-paeruginosa): Thiamine metabolism
Organism: Pseudomonas aeruginosa PAO1
3 reactions.
The model file names no subsystems; reactions are grouped by the subsystem or pathway that their identifiers have in BiGG, VMH, KEGG or MetaCyc, so a group may be only a fragment of its pathway.

1. 4 amino 5 hydroxymethyl 2 methylpyrimidine synthetase (AHMMPS)
   5-amino-1-(5-phospho-D-ribosyl)imidazole + H2O → 4-Amino-5-hydroxymethyl-2-methylpyrimidine + Glycolaldehyde + 0.5 O2 + Phosphate  (cytosol)

2. TMKr_f
   ATP C10H12N5O13P3 + Thiamin → ADP C10H12N5O10P2 + H+ + Thiamin monophosphate  (cytosol)

3. TMKr_b
   ADP C10H12N5O10P2 + H+ + Thiamin monophosphate → ATP C10H12N5O13P3 + Thiamin  (cytosol)